# Metabolic pathways - Methylosinus sporium (part 3 of 4)
KEGG pathway mspr01100
Organism: Methylosinus sporium (Prokaryotes > Bacteria > Alphaproteobacteria > Methylosinus)
The steps and any description are KEGG's general ones. This genome's genes are matched to them by orthology.
Only part of this genome's gene assignments is listed here.

[Isoleucine biosynthesis, pyruvate => 2-oxobutanoate (module M00535, partly present)]
4. D-erythro-3-Methylmalate <=> 2-Oxobutanoate. 2-Oxobutanoate + CO2 + NADH + H+ <=> D-erythro-3-Methylmalate + NAD+ (R00994, EC 1.1.1.85). Catalysed by 3-isopropylmalate dehydrogenase: leuB.

[Serine biosynthesis, glycerate-3P => serine (module M00020, partly present)]
1. 3-Phospho-D-glycerate <=> 3-Phosphonooxypyruvate. 3-Phospho-D-glycerate + NAD+ <=> 3-Phosphonooxypyruvate + NADH + H+ (R01513, EC 1.1.1.95). Catalysed by D-3-phosphoglycerate dehydrogenase / 2-oxoglutarate reductase: serA (MSP5_001906).
2. 3-Phosphonooxypyruvate <=> O-Phospho-L-serine. Reaction R04173.
3. O-Phospho-L-serine <=> L-Serine. O-Phospho-L-serine + H2O <=> L-Serine + Orthophosphate (R00582, EC 3.1.3.3). Catalysed by phosphoserine phosphatase: serB (MSP5_000216).

[C10-C20 isoprenoid biosynthesis, bacteria (module M00364, partly present)]
1. Dimethylallyl diphosphate + Isopentenyl diphosphate <=> Geranyl diphosphate. Dimethylallyl diphosphate + Isopentenyl diphosphate <=> Diphosphate + Geranyl diphosphate (R01658, EC 2.5.1.1). Catalysed by farnesyl diphosphate synthase: MSP5_001978.
2. Geranyl diphosphate + Isopentenyl diphosphate <=> trans,trans-Farnesyl diphosphate. Geranyl diphosphate + Isopentenyl diphosphate <=> Diphosphate + trans,trans-Farnesyl diphosphate (R02003, EC 2.5.1.10). Catalysed by farnesyl diphosphate synthase: MSP5_001978.
3. trans,trans-Farnesyl diphosphate + Isopentenyl diphosphate <=> Geranylgeranyl diphosphate. Reaction R02061.

[Methionine degradation (module M00035, partly present)]
1. L-Methionine <=> S-Adenosyl-L-methionine. Orthophosphate + Diphosphate + S-Adenosyl-L-methionine <=> ATP + L-Methionine + H2O (R00177, EC 2.5.1.6). Catalysed by S-adenosylmethionine synthetase: metK (MSP5_000023).
2. S-Adenosyl-L-methionine <=> S-Adenosyl-L-homocysteine. Reaction R04858.
3. S-Adenosyl-L-homocysteine <=> L-Homocysteine. S-Adenosyl-L-homocysteine + H2O <=> Adenosine + L-Homocysteine (R00192, EC 3.13.2.1). Catalysed by adenosylhomocysteinase: ahcY (MSP5_002770).
4. L-Serine + L-Homocysteine <=> L-Cystathionine. Reaction R01290.

[Guanine ribonucleotide biosynthesis, IMP => GDP,GTP (module M00050, partly present)]
1. IMP <=> Xanthosine 5'-phosphate. Reaction R01130.
2. Xanthosine 5'-phosphate <=> GMP. Reaction R01230 or R01231.
3. GMP <=> GDP. ATP + GMP <=> ADP + GDP (R00332, EC 2.7.4.8). Catalysed by guanylate kinase: gmk (MSP5_002808).
4. GDP <=> GTP. ATP + GDP <=> ADP + GTP (R00330, EC 2.7.4.6). Catalysed by nucleoside-diphosphate kinase: ndk.

[Further reactions]
- trans-Hexadec-2-enoyl-CoA <=> (S)-3-Hydroxyhexadecanoyl-CoA. (S)-3-Hydroxyhexadecanoyl-CoA <=> trans-Hexadec-2-enoyl-CoA + H2O (R04738, EC 4.2.1.17). Catalysed by enoyl-CoA hydratase: MSP5_003965.
- trans-Tetradec-2-enoyl-CoA <=> (S)-3-Hydroxytetradecanoyl-CoA. (S)-3-Hydroxytetradecanoyl-CoA <=> trans-Tetradec-2-enoyl-CoA + H2O (R04740, EC 4.2.1.17). Catalysed by enoyl-CoA hydratase: MSP5_003965.
- 2-trans-Dodecenoyl-CoA <=> (S)-3-Hydroxydodecanoyl-CoA. (S)-3-Hydroxydodecanoyl-CoA <=> 2-trans-Dodecenoyl-CoA + H2O (R04170, EC 4.2.1.17). Catalysed by enoyl-CoA hydratase: MSP5_003965.
- trans-Dec-2-enoyl-CoA <=> (S)-Hydroxydecanoyl-CoA. (S)-Hydroxydecanoyl-CoA <=> trans-Dec-2-enoyl-CoA + H2O (R04744, EC 4.2.1.17). Catalysed by enoyl-CoA hydratase: MSP5_003965.
- trans-Oct-2-enoyl-CoA <=> (S)-3-Hydroxyoctanoyl-CoA. (S)-3-Hydroxyoctanoyl-CoA <=> trans-Oct-2-enoyl-CoA + H2O (R04746, EC 4.2.1.17). Catalysed by enoyl-CoA hydratase: MSP5_003965.
- trans-Hex-2-enoyl-CoA <=> (S)-Hydroxyhexanoyl-CoA. (S)-Hydroxyhexanoyl-CoA <=> trans-Hex-2-enoyl-CoA + H2O (R04749, EC 4.2.1.17). Catalysed by enoyl-CoA hydratase: MSP5_003965.
- Crotonoyl-CoA <=> (S)-3-Hydroxybutanoyl-CoA. (S)-3-Hydroxybutanoyl-CoA <=> Crotonoyl-CoA + H2O (R03026, EC 4.2.1.17). Catalysed by enoyl-CoA hydratase: MSP5_003965.
- Acetyl-CoA <=> Malonyl-CoA. ATP + Acetyl-CoA + HCO3- <=> ADP + Orthophosphate + Malonyl-CoA (R00742, EC 6.4.1.2). Catalysed by acetyl-CoA carboxylase, biotin carboxylase subunit: accC (MSP5_003831); acetyl-CoA carboxylase carboxyl transferase subunit beta: accD (MSP5_003154); acetyl-CoA carboxylase biotin carboxyl carrier protein: accB (MSP5_003830).
- 3-Hydroxypropionyl-CoA <=> Propenoyl-CoA. 3-Hydroxypropionyl-CoA <=> Propenoyl-CoA + H2O (R03045, EC 4.2.1.17). Catalysed by enoyl-CoA hydratase: MSP5_003965.
- 2-Oxoglutarate + Acetyl-CoA <=> (R)-2-Hydroxybutane-1,2,4-tricarboxylate. Acetyl-CoA + H2O + 2-Oxoglutarate <=> (R)-2-Hydroxybutane-1,2,4-tricarboxylate + CoA (R00271, EC 2.3.3.14). Catalysed by homocitrate synthase NifV: nifV (MSP5_003412).
- 2-Oxoglutarate <=> L-Glutamate. L-Glutamate + NADP+ + H2O <=> 2-Oxoglutarate + Ammonia + NADPH + H+ (R00248, EC 1.4.1.13). Catalysed by glutamate synthase (NADPH) large chain: gltB (MSP5_000814).
- 6-(Hydroxymethyl)-7,8-dihydropterin <=> 6-Hydroxymethyl-7,8-dihydropterin diphosphate. ATP + 6-(Hydroxymethyl)-7,8-dihydropterin <=> AMP + 6-Hydroxymethyl-7,8-dihydropterin diphosphate (R03503, EC 2.7.6.3). Catalysed by 2-amino-4-hydroxy-6-hydroxymethyldihydropteridine diphosphokinase: folK (MSP5_003470).
- 6-(Hydroxymethyl)-7,8-dihydropterin <=> Dihydropteroate. 6-(Hydroxymethyl)-7,8-dihydropterin + 4-Aminobenzoate <=> Dihydropteroate + H2O (R03066, EC 2.5.1.15). Catalysed by dihydropteroate synthase: folP (MSP5_003469).
- 6-Hydroxymethyl-7,8-dihydropterin diphosphate <=> Dihydropteroate. 6-Hydroxymethyl-7,8-dihydropterin diphosphate + 4-Aminobenzoate <=> Diphosphate + Dihydropteroate (R03067, EC 2.5.1.15). Catalysed by dihydropteroate synthase: folP.
- S-Methyl-5-thio-D-ribose 1-phosphate <=> S-Methyl-5-thio-D-ribulose 1-phosphate (R04420, EC 5.3.1.23). Catalysed by methylthioribose-1-phosphate isomerase: mtnA (MSP5_000110).
- 2,3-Diketo-5-methylthiopentyl-1-phosphate <=> 1,2-Dihydroxy-5-(methylthio)pent-1-en-3-one. 2,3-Diketo-5-methylthiopentyl-1-phosphate + H2O <=> 1,2-Dihydroxy-5-(methylthio)pent-1-en-3-one + Orthophosphate (R07395, EC 3.1.3.77). Catalysed by enolase-phosphatase E1: mtnC (MSP5_001212).
- Cobalt-factor III <=> Cobalt-precorrin 4. S-Adenosyl-L-methionine + Cobalt-factor III + Reduced acceptor <=> S-Adenosyl-L-homocysteine + Cobalt-precorrin 4 + Acceptor (R11580, EC 2.1.1.272). Catalysed by precorrin-3B C17-methyltransferase / cobalt-factor III methyltransferase: cobJ (MSP5_001921).
- Cobalt-precorrin 4 <=> Cobalt-precorrin 5A. Cobalt-precorrin 4 + S-Adenosyl-L-methionine <=> Cobalt-precorrin 5A + S-Adenosyl-L-homocysteine (R05810, EC 2.1.1.271). Catalysed by precorrin-4/cobalt-precorrin-4 C11-methyltransferase: cobM (MSP5_001924).
- Cobalt-dihydro-precorrin 6 <=> Cobalt-precorrin 7. Cobalt-dihydro-precorrin 6 + S-Adenosyl-L-methionine <=> Cobalt-precorrin 7 + S-Adenosyl-L-homocysteine + CO2 (R07774, EC 2.1.1.196). Catalysed by precorrin-6B C5,15-methyltransferase / cobalt-precorrin-6B C5,C15-methyltransferase: cbiE (MSP5_001922).
- Cobalt-precorrin 7 <=> Cobalt-precorrin 8. Cobalt-precorrin 7 + S-Adenosyl-L-methionine <=> Cobalt-precorrin 8 + S-Adenosyl-L-homocysteine (R07775, EC 2.1.1.289). Catalysed by precorrin-6B C5,15-methyltransferase / cobalt-precorrin-6B C5,C15-methyltransferase: cbiE.
- Precorrin 3A <=> Precorrin 3B. Precorrin 3A + Oxygen + NADH + H+ <=> Precorrin 3B + NAD+ + H2O (R05217, EC 1.14.13.83). Catalysed by precorrin-3B synthase: cobG (MSP5_001918).
- Precorrin 3B <=> Precorrin 4. S-Adenosyl-L-methionine + Precorrin 3B <=> S-Adenosyl-L-homocysteine + Precorrin 4 (R05180, EC 2.1.1.131). Catalysed by precorrin-3B C17-methyltransferase / cobalt-factor III methyltransferase: cobJ.
- Precorrin 4 <=> Precorrin 5. S-Adenosyl-L-methionine + Precorrin 4 <=> S-Adenosyl-L-homocysteine + Precorrin 5 (R05181, EC 2.1.1.133). Catalysed by precorrin-4/cobalt-precorrin-4 C11-methyltransferase: cobM.
- Precorrin 6Y <=> Precorrin 8X. 2 S-Adenosyl-L-methionine + Precorrin 6Y <=> 2 S-Adenosyl-L-homocysteine + Precorrin 8X + CO2 (R05149, EC 2.1.1.132). Catalysed by precorrin-6B C5,15-methyltransferase / cobalt-precorrin-6B C5,C15-methyltransferase: cbiE.
- Hydrogenobyrinate a,c diamide <=> Cob(II)yrinate a,c diamide. Hydrogenobyrinate a,c diamide + Cobalt ion + ATP + H2O <=> Cob(II)yrinate a,c diamide + Orthophosphate + ADP + H+ (R05227, EC 6.6.1.2). Catalysed by cobaltochelatase CobS: cobS (MSP5_003182); cobaltochelatase CobT: cobT (MSP5_003137).
- (S)-Malate <=> L-Malyl-CoA. ATP + (S)-Malate + CoA <=> ADP + Orthophosphate + L-Malyl-CoA (R01256, EC 6.2.1.9). Catalysed by malate-CoA ligase subunit alpha: sucD (MSP5_002850).
- Glycolate + Oxygen <=> Glyoxylate + Hydrogen peroxide (R00475, EC 1.1.3.15). Catalysed by glycolate dehydrogenase FAD-binding subunit: glcE (MSP5_001516); glycolate dehydrogenase iron-sulfur subunit: glcF (MSP5_001515).
- Malonyl-[acp] methyl ester <=> 3-Ketoglutaryl-[acp] methyl ester. Malonyl-[acp] methyl ester + Malonyl-[acyl-carrier protein] <=> 3-Ketoglutaryl-[acp] methyl ester + CO2 + Acyl-carrier protein (R10115, EC 2.3.1.179, 2.3.1.41). Catalysed by 3-oxoacyl-[acyl-carrier-protein] synthase I: fabB; 3-oxoacyl-[acyl-carrier-protein] synthase II: fabF.
- Enoylglutaryl-[acp] methyl ester <=> Glutaryl-[acp] methyl ester. Enoylglutaryl-[acp] methyl ester + NADPH + H+ <=> Glutaryl-[acp] methyl ester + NADP+ (R10118, EC 1.3.1.10). Catalysed by enoyl-[acyl-carrier protein] reductase I: fabI.
- Glutaryl-[acp] methyl ester <=> 3-Ketopimeloyl-[acp] methyl ester. Glutaryl-[acp] methyl ester + Malonyl-[acyl-carrier protein] <=> 3-Ketopimeloyl-[acp] methyl ester + CO2 + Acyl-carrier protein (R10119, EC 2.3.1.179, 2.3.1.41). Catalysed by 3-oxoacyl-[acyl-carrier-protein] synthase I: fabB; 3-oxoacyl-[acyl-carrier-protein] synthase II: fabF.
- Enoylpimeloyl-[acp] methyl ester <=> Pimeloyl-[acyl-carrier protein] methyl ester. Enoylpimeloyl-[acp] methyl ester + NADPH + H+ <=> Pimeloyl-[acyl-carrier protein] methyl ester + NADP+ (R10122, EC 1.3.1.10). Catalysed by enoyl-[acyl-carrier protein] reductase I: fabI.
- GTP <=> 2,5-Diamino-6-(5-phospho-D-ribosylamino)pyrimidin-4(3H)-one. GTP + 4 H2O <=> Formate + 2,5-Diamino-6-(5-phospho-D-ribosylamino)pyrimidin-4(3H)-one + 2 Orthophosphate (R00425, EC 3.5.4.25). Catalysed by 3,4-dihydroxy 2-butanone 4-phosphate synthase / GTP cyclohydrolase II: ribB (MSP5_002040).
- 2,5-Diamino-6-(5-phospho-D-ribosylamino)pyrimidin-4(3H)-one <=> 5-Amino-6-(5'-phosphoribosylamino)uracil. 2,5-Diamino-6-(5-phospho-D-ribosylamino)pyrimidin-4(3H)-one + H2O <=> 5-Amino-6-(5'-phosphoribosylamino)uracil + Ammonia (R03459, EC 3.5.4.26). Catalysed by diaminohydroxyphosphoribosylaminopyrimidine deaminase / 5-amino-6-(5-phosphoribosylamino)uracil reductase: ribD (MSP5_001656).
- 5-Amino-6-(5'-phosphoribosylamino)uracil <=> 5-Amino-6-(5'-phospho-D-ribitylamino)uracil. 5-Amino-6-(5'-phospho-D-ribitylamino)uracil + NADP+ <=> 5-Amino-6-(5'-phosphoribosylamino)uracil + NADPH + H+ (R03458, EC 1.1.1.193). Catalysed by diaminohydroxyphosphoribosylaminopyrimidine deaminase / 5-amino-6-(5-phosphoribosylamino)uracil reductase: ribD.
- D-Ribulose 5-phosphate <=> L-3,4-Dihydroxybutan-2-one 4-phosphate. D-Ribulose 5-phosphate <=> L-3,4-Dihydroxybutan-2-one 4-phosphate + Formate (R07281, EC 4.1.99.12). Catalysed by 3,4-dihydroxy 2-butanone 4-phosphate synthase / GTP cyclohydrolase II: ribB.
- 5-Amino-6-(1-D-ribitylamino)uracil + L-3,4-Dihydroxybutan-2-one 4-phosphate <=> 6,7-Dimethyl-8-(D-ribityl)lumazine. 5-Amino-6-(1-D-ribitylamino)uracil + L-3,4-Dihydroxybutan-2-one 4-phosphate <=> 6,7-Dimethyl-8-(D-ribityl)lumazine + 2 H2O + Orthophosphate (R04457, EC 2.5.1.78). Catalysed by 6,7-dimethyl-8-ribityllumazine synthase: ribH (MSP5_001654).
- Aminoimidazole ribotide <=> 4-Amino-2-methyl-5-(phosphooxymethyl)pyrimidine. Aminoimidazole ribotide + S-Adenosyl-L-methionine <=> 4-Amino-2-methyl-5-(phosphooxymethyl)pyrimidine + 5'-Deoxyadenosine + L-Methionine + Formate + CO (R03472, EC 4.1.99.17). Catalysed by phosphomethylpyrimidine synthase: thiC (MSP5_001383).
- Thiamin monophosphate <=> Thiamin diphosphate. ATP + Thiamin monophosphate <=> ADP + Thiamin diphosphate (R00617, EC 2.7.4.16). Catalysed by thiamine-monophosphate kinase: thiL (MSP5_001652).
- 4-Hydroxybenzoate + all-trans-Polyprenyl diphosphate <=> 4-Hydroxy-3-polyprenylbenzoate. all-trans-Polyprenyl diphosphate + 4-Hydroxybenzoate <=> 4-Hydroxy-3-polyprenylbenzoate + Diphosphate (R05000, EC 2.5.1.39). Catalysed by 4-hydroxybenzoate polyprenyltransferase: ubiA (MSP5_002272).
- 2-Polyprenyl-6-hydroxyphenol <=> 2-Polyprenyl-6-methoxyphenol. 2-Polyprenyl-6-hydroxyphenol + S-Adenosyl-L-methionine <=> 2-Polyprenyl-6-methoxyphenol + S-Adenosyl-L-homocysteine (R08769, EC 2.1.1.222). Catalysed by 2-polyprenyl-6-hydroxyphenyl methylase / 3-demethylubiquinone-9 3-methyltransferase: ubiG (MSP5_001281).
- 3-Demethylubiquinol <=> Ubiquinol. S-Adenosyl-L-methionine + 3-Demethylubiquinol <=> S-Adenosyl-L-homocysteine + Ubiquinol (R12657, EC 2.1.1.64). Catalysed by 2-polyprenyl-6-hydroxyphenyl methylase / 3-demethylubiquinone-9 3-methyltransferase: ubiG.
- L-Homoserine <=> O-Phospho-L-homoserine. ATP + L-Homoserine <=> ADP + O-Phospho-L-homoserine (R01771, EC 2.7.1.39). Catalysed by homoserine kinase type II: thrB (MSP5_002264).
- L-Cystathionine <=> L-Homocysteine. L-Cystathionine + H2O <=> L-Homocysteine + Ammonia + Pyruvate (R01286, EC 4.4.1.13). Catalysed by cysteine-S-conjugate beta-lyase: metC (MSP5_000882).
- L-Homocysteine <=> L-Methionine. 5-Methyltetrahydrofolate + L-Homocysteine <=> Tetrahydrofolate + L-Methionine (R00946, EC 2.1.1.13). Catalysed by 5-methyltetrahydrofolate--homocysteine methyltransferase: metH (MSP5_003228).
- 5-Carboxy-2-pentenoyl-CoA <=> (3S)-3-Hydroxyadipyl-CoA. 5-Carboxy-2-pentenoyl-CoA + H2O <=> (3S)-3-Hydroxyadipyl-CoA (R06942, EC 4.2.1.17). Catalysed by enoyl-CoA hydratase: MSP5_003965.
- Coproporphyrin III <=> Fe-coproporphyrin III. Fe-coproporphyrin III + 2 H+ <=> Coproporphyrin III + Fe2+ (R11329, EC 4.99.1.9). Catalysed by protoporphyrin/coproporphyrin ferrochelatase: hemH.
- Quinolinate <=> Nicotinate D-ribonucleotide. Nicotinate D-ribonucleotide + Diphosphate + CO2 <=> Quinolinate + 5-Phospho-alpha-D-ribose 1-diphosphate (R03348, EC 2.4.2.19). Catalysed by nicotinate-nucleotide pyrophosphorylase (carboxylating): nadC (MSP5_001355).
- (Z)-But-2-ene-1,2,3-tricarboxylate <=> (2S,3R)-3-Hydroxybutane-1,2,3-tricarboxylate. (2S,3R)-3-Hydroxybutane-1,2,3-tricarboxylate <=> (Z)-But-2-ene-1,2,3-tricarboxylate + H2O (R04425, EC 4.2.1.99). Catalysed by aconitate hydratase A / 2-methylisocitrate dehydratase: acnA.
- D-Glyceraldehyde 3-phosphate + Pyruvate <=> 1-Deoxy-D-xylulose 5-phosphate. Pyruvate + D-Glyceraldehyde 3-phosphate <=> 1-Deoxy-D-xylulose 5-phosphate + CO2 (R05636, EC 2.2.1.7). Catalysed by 1-deoxy-D-xylulose-5-phosphate synthase: dxs (MSP5_002073).
- 1-Deoxy-D-xylulose 5-phosphate <=> 2-C-Methyl-D-erythritol 4-phosphate. 2-C-Methyl-D-erythritol 4-phosphate + NADP+ <=> 1-Deoxy-D-xylulose 5-phosphate + NADPH + H+ (R05688, EC 1.1.1.267). Catalysed by 1-deoxy-D-xylulose-5-phosphate reductoisomerase: dxr (MSP5_000479).
- 2-C-Methyl-D-erythritol 2,4-cyclodiphosphate <=> 1-Hydroxy-2-methyl-2-butenyl 4-diphosphate. 2-C-Methyl-D-erythritol 2,4-cyclodiphosphate + 2 Reduced ferredoxin <=> 1-Hydroxy-2-methyl-2-butenyl 4-diphosphate + H2O + 2 Oxidized ferredoxin (R08689, EC 1.17.7.1). Catalysed by (E)-4-hydroxy-3-methylbut-2-enyl-diphosphate synthase: ispG (MSP5_002058).
- 2-C-Methyl-D-erythritol 2,4-cyclodiphosphate <=> 1-Hydroxy-2-methyl-2-butenyl 4-diphosphate. 1-Hydroxy-2-methyl-2-butenyl 4-diphosphate + H2O + Oxidized flavodoxin <=> 2-C-Methyl-D-erythritol 2,4-cyclodiphosphate + Reduced flavodoxin (R10859, EC 1.17.7.3). Catalysed by (E)-4-hydroxy-3-methylbut-2-enyl-diphosphate synthase: ispG.
- Oxaloacetate <=> L-Aspartate. L-Aspartate + 2-Oxoglutarate <=> Oxaloacetate + L-Glutamate (R00355, EC 2.6.1.1). Catalysed by aspartate aminotransferase: MSP5_000576.
- Formylmethanofuran <=> 5-Formyl-5,6,7,8-tetrahydromethanopterin. Formylmethanofuran + 5,6,7,8-Tetrahydromethanopterin <=> Methanofuran + 5-Formyl-5,6,7,8-tetrahydromethanopterin (R03390, EC 2.3.1.101). Catalysed by formylmethanofuran--tetrahydromethanopterin N-formyltransferase: fhcD (MSP5_002441).
- 5-Formyl-5,6,7,8-tetrahydromethanopterin <=> 5,10-Methenyltetrahydromethanopterin. 5,10-Methenyltetrahydromethanopterin + H2O <=> 5-Formyl-5,6,7,8-tetrahydromethanopterin + H+ (R03464, EC 3.5.4.27). Catalysed by methenyltetrahydromethanopterin cyclohydrolase: mch (MSP5_003260).
- Glycine <=> 5-Aminolevulinate. Succinyl-CoA + Glycine <=> 5-Aminolevulinate + CoA + CO2 (R00830, EC 2.3.1.37). Catalysed by 5-aminolevulinate synthase: hemA (MSP5_002914).
- N-Acetyl-L-citrulline <=> L-Citrulline. N-Acetyl-L-citrulline + H2O <=> Acetate + L-Citrulline (R09107, EC 3.5.1.16). Catalysed by acetylornithine deacetylase: argE.
- Anthraniloyl-CoA <=> 2-Methylquinolin-4-ol. Anthraniloyl-CoA + 2 Malonyl-CoA <=> 2-Methylquinolin-4-ol + 3 CO2 + 3 CoA (R12049, EC 2.3.1.-). Catalysed by acyl carrier protein: MSP5_002804.
- Indoleglycerol phosphate <=> Indole. Indoleglycerol phosphate <=> Indole + D-Glyceraldehyde 3-phosphate (R02340, EC 4.2.1.20). Catalysed by tryptophan synthase alpha chain: trpA.
- 3-Methyl-2-oxobutanoic acid <=> 2-Dehydropantoate. 5,10-Methylenetetrahydrofolate + 3-Methyl-2-oxobutanoic acid + H2O <=> Tetrahydrofolate + 2-Dehydropantoate (R01226, EC 2.1.2.11). Catalysed by 3-methyl-2-oxobutanoate hydroxymethyltransferase: panB (MSP5_003186).
- Nitrogen <=> Ammonia. 16 ATP + Nitrogen + 8 Reduced ferredoxin + 8 H+ + 16 H2O <=> 16 Orthophosphate + 16 ADP + 8 Oxidized ferredoxin + 2 Ammonia + Hydrogen (R05185, EC 1.18.6.1). Catalysed by nitrogenase molybdenum-iron protein alpha chain: nifD (MSP5_003400); nitrogenase iron protein NifH: nifH (MSP5_003399).
- Ammonia <=> Hydroxylamine. Ammonia + Oxygen + Ubiquinol <=> Hydroxylamine + H2O + Ubiquinone (R00148, EC 1.14.99.39). Catalysed by methane/ammonia monooxygenase subunit C: MSP5_001190.
- Acetate <=> Acetyl-CoA. ATP + Acetate + CoA <=> AMP + Diphosphate + Acetyl-CoA (R00235, EC 6.2.1.1). Catalysed by acetyl-CoA synthetase: acs (MSP5_002799).
- Formate + Tetrahydrofolate <=> 10-Formyltetrahydrofolate. Tetrahydrofolate + Formate + ATP <=> ADP + Orthophosphate + 10-Formyltetrahydrofolate (R00943, EC 6.3.4.3). Catalysed by formate--tetrahydrofolate ligase: MSP5_002844.
- 5,10-Methylenetetrahydrofolate <=> 5-Methyltetrahydrofolate. 5-Methyltetrahydrofolate + NAD+ <=> 5,10-Methylenetetrahydrofolate + NADH + H+ (R07168, EC 1.5.1.54). Catalysed by methylenetetrahydrofolate reductase (NADH): metF (MSP5_003229).
- O-Phospho-4-hydroxy-L-threonine <=> 2-Amino-3-oxo-4-phosphonooxybutyrate. O-Phospho-4-hydroxy-L-threonine + NAD+ <=> 2-Amino-3-oxo-4-phosphonooxybutyrate + NADH + H+ (R05681, EC 1.1.1.262). Catalysed by 4-hydroxythreonine-4-phosphate dehydrogenase: pdxA (MSP5_003731).
- 2-Amino-3-oxo-4-phosphonooxybutyrate <=> 3-Amino-2-oxopropyl phosphate. 2-Amino-3-oxo-4-phosphonooxybutyrate <=> 3-Amino-2-oxopropyl phosphate + CO2 (R07406, EC 1.1.1.262). Catalysed by 4-hydroxythreonine-4-phosphate dehydrogenase: pdxA.
- Pyridoxine phosphate <=> Pyridoxal phosphate. Pyridoxine phosphate + Oxygen <=> Hydrogen peroxide + Pyridoxal phosphate (R00278, EC 1.4.3.5). Catalysed by pyridoxamine 5'-phosphate oxidase: pdxH (MSP5_002434).
- Phosphoenolpyruvate <=> 3-Phosphonopyruvate (R00661, EC 5.4.2.9). Catalysed by phosphoenolpyruvate phosphomutase: aepX (MSP5_001006).
- IMP <=> Inosine. IMP + H2O <=> Inosine + Orthophosphate (R01126, EC 3.1.3.5). Catalysed by 5'/3'-nucleotidase: surE (MSP5_000780).
- AMP <=> Adenosine. AMP + H2O <=> Adenosine + Orthophosphate (R00183, EC 3.1.3.5). Catalysed by 5'/3'-nucleotidase: surE.
- N-Carbamoyl-L-aspartate <=> (S)-Dihydroorotate. (S)-Dihydroorotate + H2O <=> N-Carbamoyl-L-aspartate (R01993, EC 3.5.2.3). Catalysed by dihydroorotase: MSP5_000918, MSP5_002079.
- Orotate + 5-Phospho-alpha-D-ribose 1-diphosphate <=> Orotidine 5'-phosphate. Orotidine 5'-phosphate + Diphosphate <=> Orotate + 5-Phospho-alpha-D-ribose 1-diphosphate (R01870, EC 2.4.2.10). Catalysed by orotate phosphoribosyltransferase: pyrE (MSP5_003298).
- Orotidine 5'-phosphate <=> UMP. Orotidine 5'-phosphate <=> UMP + CO2 (R00965, EC 4.1.1.23). Catalysed by orotidine-5'-phosphate decarboxylase: pyrF (MSP5_001857).
- 7,8-Diaminononanoate <=> Dethiobiotin. ATP + 7,8-Diaminononanoate + CO2 <=> ADP + Orthophosphate + Dethiobiotin (R03182, EC 6.3.3.3). Catalysed by dethiobiotin synthetase: bioD (MSP5_001320).
- Dethiobiotin <=> Biotin. Dethiobiotin + Sulfur donor + 2 S-Adenosyl-L-methionine + 2 e- + 2 H+ <=> Biotin + 2 L-Methionine + 2 5'-Deoxyadenosine (R01078, EC 2.8.1.6). Catalysed by biotin synthase: bioB (MSP5_000950).
- L-Serine <=> O-Acetyl-L-serine. L-Serine + Acetyl-CoA <=> O-Acetyl-L-serine + CoA (R00586, EC 2.3.1.30). Catalysed by serine O-acetyltransferase: cysE (MSP5_002731).
- (2R)-3-Sulfolactate <=> 3-Sulfopyruvate. (2R)-3-Sulfolactate + NAD+ <=> 3-Sulfopyruvate + NADH + H+ (R07136, EC 1.1.1.37). Catalysed by malate dehydrogenase: mdh.
- Iminoaspartate <=> Quinolinate. Quinolinate + 2 H2O + Orthophosphate <=> Iminoaspartate + Glycerone phosphate (R04292, EC 2.5.1.72). Catalysed by quinolinate synthase: nadA (MSP5_001358).
- (R)-Pantoate + beta-Alanine <=> Pantothenate. ATP + (R)-Pantoate + beta-Alanine <=> AMP + Diphosphate + Pantothenate (R02473, EC 6.3.2.1). Catalysed by pantoate--beta-alanine ligase: panC (MSP5_003558).
- O-Phospho-L-homoserine <=> L-Threonine. O-Phospho-L-homoserine + H2O <=> L-Threonine + Orthophosphate (R01466, EC 4.2.3.1). Catalysed by threonine synthase: thrC (MSP5_002232).
- 8-Demethyl-8-(2,3-di-O-methyl-alpha-L-rhamnosyl)tetracenomycin C <=> 8-Demethyl-8-(2,3,4-tri-O-methyl-alpha-L-rhamnosyl)tetracenomycin C. S-Adenosyl-L-methionine + 8-Demethyl-8-(2,3-di-O-methyl-alpha-L-rhamnosyl)tetracenomycin C <=> S-Adenosyl-L-homocysteine + 8-Demethyl-8-(2,3,4-tri-O-methyl-alpha-L-rhamnosyl)tetracenomycin C (R10958, EC 2.1.1.307). Catalysed by 8-demethyl-8-(2,3-dimethoxy-alpha-L-rhamnosyl)tetracenomycin-C 4'-O-methyltransferase: MSP5_002520.
- GTP <=> (8S)-3',8-Cyclo-7,8-dihydroguanosine 5'-triphosphate. GTP + S-Adenosyl-L-methionine + Reduced acceptor <=> (8S)-3',8-Cyclo-7,8-dihydroguanosine 5'-triphosphate + 5'-Deoxyadenosine + L-Methionine + Acceptor (R09394, EC 4.1.99.22). Catalysed by GTP 3',8-cyclase: moaA (MSP5_002592).
- (8S)-3',8-Cyclo-7,8-dihydroguanosine 5'-triphosphate <=> Precursor Z. (8S)-3',8-Cyclo-7,8-dihydroguanosine 5'-triphosphate + H2O <=> Precursor Z + Diphosphate (R11372, EC 4.6.1.17). Catalysed by cyclic pyranopterin monophosphate synthase: moaC (MSP5_001616).
- Molybdopterin <=> Adenylated molybdopterin. ATP + Molybdopterin <=> Diphosphate + Adenylated molybdopterin (R09726, EC 2.7.7.75). Catalysed by molybdopterin adenylyltransferase: mog (MSP5_001380).
- 8-Amino-7-(carboxyamino)nonanoate <=> Dethiobiotin. 8-Amino-7-(carboxyamino)nonanoate + ATP <=> Dethiobiotin + ADP + Orthophosphate (R12934, EC 6.3.3.3). Catalysed by dethiobiotin synthetase: bioD.
- L-Histidine <=> Hercynine. L-Histidine + 3 S-Adenosyl-L-methionine + H+ <=> Hercynine + 3 S-Adenosyl-L-homocysteine (R01169, EC 2.1.1.44). Catalysed by L-histidine Nalpha-methyltransferase: egtD (MSP5_003603).
- GDP-mannose <=> GDP-4-dehydro-6-deoxy-D-mannose. GDP-mannose <=> GDP-4-dehydro-6-deoxy-D-mannose + H2O (R00888, EC 4.2.1.47). Catalysed by GDPmannose 4,6-dehydratase: gmd (MSP5_001621), gmd (MSP5_001900).
- D-Arabinose 5-phosphate <=> 3-Deoxy-D-manno-octulosonate 8-phosphate. 3-Deoxy-D-manno-octulosonate 8-phosphate + Orthophosphate <=> Phosphoenolpyruvate + D-Arabinose 5-phosphate + H2O (R03254, EC 2.5.1.55). Catalysed by 2-dehydro-3-deoxyphosphooctonate aldolase (KDO 8-P synthase): kdsA (MSP5_003327).
- UDP-alpha-D-galactose <=> UDP-glucose. UDP-glucose <=> UDP-alpha-D-galactose (R00291, EC 5.1.3.2). Catalysed by UDP-glucose 4-epimerase: galE (MSP5_000955).
- GMP <=> Guanosine. GMP + H2O <=> Guanosine + Orthophosphate (R01227, EC 3.1.3.5). Catalysed by 5'/3'-nucleotidase: surE.
- N-Acetylmuramate <=> N-Acetylmuramic acid alpha-1-phosphate. N-Acetylmuramate + ATP <=> N-Acetylmuramic acid alpha-1-phosphate + ADP (R11024, EC 2.7.1.221). Catalysed by N-acetylmuramate 1-kinase: tsaE (MSP5_002773).
- Phenylpyruvate <=> L-Phenylalanine. L-Phenylalanine + 2-Oxoglutarate <=> Phenylpyruvate + L-Glutamate (R00694, EC 2.6.1.1, 2.6.1.9). Catalysed by aspartate aminotransferase: MSP5_000576; histidinol-phosphate aminotransferase: hisC.
- UDP-glucuronate <=> UDP-D-xylose. UDP-glucuronate <=> UDP-D-xylose + CO2 (R01384, EC 4.1.1.35). Catalysed by UDP-glucuronate decarboxylase: MSP5_003834.
- L-Ornithine <=> Putrescine. L-Ornithine <=> Putrescine + CO2 (R00670, EC 4.1.1.17). Catalysed by ornithine decarboxylase: MSP5_002948.
- N-Acylsphingosine <=> Glucosylceramide. UDP-glucose + N-Acylsphingosine <=> UDP + Glucosylceramide (R01497, EC 2.4.1.80). Catalysed by ceramide glucosyltransferase: MSP5_002259.
- gamma-L-Glutamyl-L-cysteine <=> Glutathione. ATP + gamma-L-Glutamyl-L-cysteine + Glycine <=> ADP + Orthophosphate + Glutathione (R00497, EC 6.3.2.3). Catalysed by glutathione synthase: gshB (MSP5_001533).
- Methane <=> Methanol. Methane + Oxygen + NADH + H+ <=> Methanol + NAD+ + H2O (R01142, EC 1.14.13.25). Catalysed by methane monooxygenase regulatory protein B: MSP5_002021.
- Methane <=> Methanol. Methane + Hydroquinone + Oxygen <=> Methanol + Quinone + H2O (R09518, EC 1.14.18.3). Catalysed by methane/ammonia monooxygenase subunit C: MSP5_001190.
- UDP-N-acetyl-alpha-D-glucosamine <=> UDP-N-acetyl-D-mannosamine (R00420, EC 5.1.3.14). Catalysed by UDP-N-acetylglucosamine 2-epimerase (non-hydrolysing): wecB (MSP5_002390).
- Hexadecanoic acid <=> Palmitoyl-CoA. ATP + Hexadecanoic acid + CoA <=> AMP + Palmitoyl-CoA + Diphosphate (R01280, EC 6.2.1.3). Catalysed by long-chain-fatty-acid---CoA ligase: MSP5_001318.
- Ubiquinone + NADH + H+ => Ubiquinol + NAD+. Ubiquinone + NADH + H+ + 4 H+ <=> Ubiquinol + NAD+ + 4 H+ (R11945, EC 7.1.1.2). Catalysed by NADH-quinone oxidoreductase subunit E: nuoE (MSP5_000158); NADH-quinone oxidoreductase subunit F: nuoF (MSP5_000159); NADH-quinone oxidoreductase subunit G: nuoG (MSP5_000160); NADH-quinone oxidoreductase subunit H: nuoH (MSP5_000161); NADH-quinone oxidoreductase subunit I: nuoI (MSP5_000162); NADH-quinone oxidoreductase subunit K: nuoK (MSP5_000164); NADH-quinone oxidoreductase subunit L: nuoL (MSP5_000165); NADH-quinone oxidoreductase subunit N: nuoN (MSP5_000167).
- Thiosulfate <=> Sulfate. Thiosulfate + 5 H2O + 8 Ferricytochrome c <=> 2 Sulfate + 8 Ferrocytochrome c + 10 H+ (R10151). Catalysed by sulfane dehydrogenase subunit SoxC: soxC (MSP5_001163).
- 2-Oxoadipate <=> Glutaryl-CoA. 2-Oxoadipate + CoA + NAD+ <=> Glutaryl-CoA + CO2 + NADH + H+ (R01933, EC 1.2.1.-). Catalysed by dihydrolipoyl dehydrogenase: lpdA; 2-oxoglutarate dehydrogenase E2 component (dihydrolipoamide succinyltransferase): odhB.
- Malonyl-[acyl-carrier protein] + Hexadecanoyl-[acp] <=> 3-Oxostearoyl-[acp]. Hexadecanoyl-[acp] + Malonyl-[acyl-carrier protein] <=> 3-Oxostearoyl-[acp] + Acyl-carrier protein + CO2 (R07762, EC 2.3.1.179, 2.3.1.41). Catalysed by 3-oxoacyl-[acyl-carrier-protein] synthase I: fabB; 3-oxoacyl-[acyl-carrier-protein] synthase II: fabF.
- (2E)-Octadecenoyl-[acp] <=> Octadecanoyl-[acyl-carrier protein]. (2E)-Octadecenoyl-[acp] + NADH + H+ <=> Octadecanoyl-[acyl-carrier protein] + NAD+ (R07765, EC 1.3.1.9). Catalysed by enoyl-[acyl-carrier protein] reductase I: fabI.
- CoA <=> Acyl-carrier protein. CoA + Apo-[acyl-carrier protein] <=> Adenosine 3',5'-bisphosphate + Acyl-carrier protein (R01625, EC 2.7.8.7, 2.7.8.-). Catalysed by holo-[acyl-carrier protein] synthase: acpS (MSP5_002956); 4'-phosphopantetheinyl transferase: MSP5_001333.
- Pantetheine 4'-phosphate <=> Dephospho-CoA. Dephospho-CoA + H2O <=> Pantetheine 4'-phosphate + AMP (R03036, EC 3.6.1.9). Catalysed by nucleoside triphosphate diphosphatase: mazG (MSP5_000852).
- Poly-beta-hydroxybutyrate <=> (R)-3-((R)-3-Hydroxybutanoyloxy)butanoate. Poly-beta-hydroxybutyrate + H2O <=> Poly[(R)-3-hydroxybutanoate]x + (R)-3-((R)-3-Hydroxybutanoyloxy)butanoate (R05118, EC 3.1.1.75). Catalysed by poly(3-hydroxybutyrate) depolymerase: phaZ (MSP5_000108), phaZ (MSP5_002712).
- L-Glutamate <=> L-Glutamine. L-Glutamine + H2O <=> L-Glutamate + Ammonia (R00256, EC 3.5.1.2, 6.3.5.5). Catalysed by carbamoyl-phosphate synthase large subunit: carB; carbamoyl-phosphate synthase small subunit: carA; phosphoribosylformylglycinamidine synthase subunit PurQ / glutaminase: purQ.
- L-Glutamate <=> D-Glutamate (R00260, EC 5.1.1.3). Catalysed by glutamate racemase: murI (MSP5_003484).
- 2-Oxoglutarate <=> L-Glutamate. 2 L-Glutamate + NADP+ <=> L-Glutamine + 2-Oxoglutarate + NADPH + H+ (R00114, EC 1.4.1.13). Catalysed by glutamate synthase (NADPH) large chain: gltB.
- L-Glutamate <=> (S)-1-Pyrroline-5-carboxylate. (S)-1-Pyrroline-5-carboxylate + NAD+ + 2 H2O <=> L-Glutamate + NADH + H+ (R00707, EC 1.2.1.88). Catalysed by RHH-type transcriptional regulator, proline utilization regulon repressor / proline dehydrogenase / delta 1-pyrroline-5-carboxylate dehydrogenase: putA.
- (4R)-4-Hydroxy-2-oxoglutarate <=> L-erythro-4-Hydroxyglutamate. L-erythro-4-Hydroxyglutamate + 2-Oxoglutarate <=> (4R)-4-Hydroxy-2-oxoglutarate + L-Glutamate (R05052, EC 2.6.1.1). Catalysed by aspartate aminotransferase: MSP5_000576.
- L-erythro-4-Hydroxyglutamate <=> L-1-Pyrroline-3-hydroxy-5-carboxylate. L-1-Pyrroline-3-hydroxy-5-carboxylate + NAD+ + 2 H2O <=> L-erythro-4-Hydroxyglutamate + NADH + H+ (R04444, EC 1.2.1.88). Catalysed by RHH-type transcriptional regulator, proline utilization regulon repressor / proline dehydrogenase / delta 1-pyrroline-5-carboxylate dehydrogenase: putA.
- L-erythro-4-Hydroxyglutamate <=> L-1-Pyrroline-3-hydroxy-5-carboxylate. L-1-Pyrroline-3-hydroxy-5-carboxylate + NADP+ + 2 H2O <=> L-erythro-4-Hydroxyglutamate + NADPH + H+ (R04445, EC 1.2.1.88). Catalysed by RHH-type transcriptional regulator, proline utilization regulon repressor / proline dehydrogenase / delta 1-pyrroline-5-carboxylate dehydrogenase: putA.
